Pathway: Biosynthesis of various alkaloids - Pseudonocardia sp. EC080610-09
KEGG pathway pseq00996
Organism: Pseudonocardia sp. EC080610-09 (Prokaryotes > Bacteria > Actinomycetota > Pseudonocardia)
Genes are placed on KEGG's reference pathway by orthology. The organism may not use every step.
Class: Metabolism > Biosynthesis of other secondary metabolites

## Reactions
- Feruloyl-CoA => 4-Hydroxy-3-methoxyphenyl-beta-hydroxypropanoyl-CoA. Feruloyl-CoA + H2O <=> 4-Hydroxy-3-methoxyphenyl-beta-hydroxypropanoyl-CoA (R05772, EC 4.1.2.61). Catalysed by feruloyl-CoA hydratase/lyase: AD006_17860.
- 4-Hydroxy-3-methoxyphenyl-beta-hydroxypropanoyl-CoA <=> 4-Hydroxy-3-methoxy-benzaldehyde + Acetyl-CoA (R05773, EC 4.1.2.61). Catalysed by feruloyl-CoA hydratase/lyase: AD006_17860.
